Terpenoid backbone biosynthesis in an organism or community that the file does not name
Subsystem of unknown_taxon_SEED_model (freiburgermsu/CommScores), a genome-scale metabolic model of an organism or community that the file does not name. It holds 12 reactions and 15 genes.
The model file names no subsystems; reactions are grouped by the subsystem or pathway that their identifiers have in BiGG, VMH, KEGG or MetaCyc, so a group may be only a fragment of its pathway.

1. dimethyallyl diphosphate:NADP+ oxidoreductase (rxn04996_c0), EC 1.17.1.2
   NADPH + H+ + 1-Hydroxy-2-methyl-2-butenyl 4-diphosphate -> H2O + NADP + DMAPP  (cytosol)
   Genes: Ecoli_S20_assembly.RAST.CDS.1902 or Ecoli_S20_assembly.RAST.CDS.1902_mRNA

2. Isopentenyl-diphosphate delta3-delta2-isomerase (rxn00830_c0), EC 5.3.3.2
   Isopentenyldiphosphate <-> DMAPP  (cytosol)
   Genes: Ecoli_S20_assembly.RAST.CDS.2664 or Ecoli_S20_assembly.RAST.CDS.2664_mRNA

3. Dimethylallyl-diphosphate:isopentenyl-diphosphate (rxn01213_c0), EC 2.5.1.1
   Isopentenyldiphosphate + DMAPP -> PPi + H+ + Geranyldiphosphate  (cytosol)
   Genes: Ecoli_S20_assembly.RAST.CDS.2742

4. Geranyl-diphosphate:isopentenyl-diphosphate geranyltrans-transferase (rxn01466_c0), EC 2.5.1.10
   Isopentenyldiphosphate + Geranyldiphosphate -> PPi + H+ + Farnesyldiphosphate  (cytosol)
   Genes: Ecoli_S20_assembly.RAST.CDS.2742

5. 2E 6E farnesyl diphosphate isopentenyl diphosphate farnesyltranstransferase adding 5 isopentenyl units (rxn09037_c0), EC 2.5.1.90
   5 Isopentenyldiphosphate + Farnesyldiphosphate -> 5 PPi + 5 H+ + Farnesylfarnesylgeraniol  (cytosol)
   Genes: Ecoli_S20_assembly.RAST.CDS.2109 or Ecoli_S20_assembly.RAST.CDS.2109_mRNA

6. 1-Deoxy-D-xylulose-5-phosphate isomeroreductase (rxn03958_c0), EC 1.1.1.267
   NADP + 2-C-methyl-D-erythritol4-phosphate <-> NADPH + H+ + 1-deoxy-D-xylulose5-phosphate  (cytosol)
   Genes: Ecoli_S20_assembly.RAST.CDS.2049 or Ecoli_S20_assembly.RAST.CDS.2049_mRNA

7. 1-hydroxy-2-methyl-2-(E)-butenyl 4-diphosphate reductase (dmpp) (rxn08352_c0), EC 1.17.1.2
   NADH + H+ + 1-Hydroxy-2-methyl-2-butenyl 4-diphosphate -> H2O + NAD + DMAPP  (cytosol)
   Genes: (Ecoli_S20_assembly.RAST.CDS.1902 or Ecoli_S20_assembly.RAST.CDS.1902_mRNA) or Ecoli_S20_assembly.RAST.CDS.1902

8. isopentenyl diphosphate NAD plus oxidoreductase (rxn08756_c0), EC 1.17.1.2
   NADH + H+ + 1-Hydroxy-2-methyl-2-butenyl 4-diphosphate -> H2O + NAD + Isopentenyldiphosphate  (cytosol)
   Genes: Ecoli_S20_assembly.RAST.CDS.1902 or Ecoli_S20_assembly.RAST.CDS.1902_mRNA

9. CTP: 2-C-Methyl-D-erythritol 4-phosphate cytidylyltransferase (rxn03907_c0), EC 2.7.7.60
   CTP + 2-C-methyl-D-erythritol4-phosphate -> PPi + 4--cytidine5-diphospho-2-C-methyl-D-erythritol  (cytosol)
   Genes: Ecoli_S20_assembly.RAST.CDS.1343 or Ecoli_S20_assembly.RAST.CDS.1343_mRNA

10. ATP 4 Cytidine 5 diphospho 2 C methyl D erythritol 2 phosphotransferase (rxn03908_c0), EC 2.7.1.148
   ATP + 4--cytidine5-diphospho-2-C-methyl-D-erythritol -> ADP + H+ + 2-phospho-4--cytidine5-diphospho-2-C-methyl-D-erythritol  (cytosol)
   Genes: Ecoli_S20_assembly.RAST.CDS.821 or Ecoli_S20_assembly.RAST.CDS.821_mRNA

11. 2 Phospho 4 cytidine 5 diphospho 2 C methyl D erythritol CMP lyase cyclizing (rxn03910_c0), EC 4.6.1.12
   2-phospho-4--cytidine5-diphospho-2-C-methyl-D-erythritol <-> CMP + 2-C-methyl-D-erythritol2-4-cyclodiphosphate  (cytosol)
   Genes: Ecoli_S20_assembly.RAST.CDS.1344 or Ecoli_S20_assembly.RAST.CDS.1344_mRNA

12. isopentenyl-diphosphate:NAD(P)+ oxidoreductase (rxn04113_c0), EC 1.17.1.2
   NADPH + H+ + 1-Hydroxy-2-methyl-2-butenyl 4-diphosphate -> H2O + NADP + Isopentenyldiphosphate  (cytosol)
   Genes: (Ecoli_S20_assembly.RAST.CDS.1902 or Ecoli_S20_assembly.RAST.CDS.1902_mRNA) or Ecoli_S20_assembly.RAST.CDS.1902

Genes: Ecoli_S20_assembly.RAST.CDS.1902, Ecoli_S20_assembly.RAST.CDS.1902_mRNA, Ecoli_S20_assembly.RAST.CDS.2049, Ecoli_S20_assembly.RAST.CDS.2049_mRNA, Ecoli_S20_assembly.RAST.CDS.2664, Ecoli_S20_assembly.RAST.CDS.2664_mRNA, Ecoli_S20_assembly.RAST.CDS.1344, Ecoli_S20_assembly.RAST.CDS.1344_mRNA, Ecoli_S20_assembly.RAST.CDS.821, Ecoli_S20_assembly.RAST.CDS.821_mRNA, Ecoli_S20_assembly.RAST.CDS.1343, Ecoli_S20_assembly.RAST.CDS.1343_mRNA, Ecoli_S20_assembly.RAST.CDS.2742, Ecoli_S20_assembly.RAST.CDS.2109, Ecoli_S20_assembly.RAST.CDS.2109_mRNA